Leptolyngbya_sp.O-77 (paromita98/RECONSTRUCTION-OF-GENOME-SCALE-METABOLIC-MODEL): 2-oxoisovalerate decarboxylation to isobutanoyl-CoA
Organism: an organism or community that the file does not name
7 reactions and 6 genes.

1. pyruvate:NAD+ 2-oxidoreductase (CoA-acetylating), EC 1.2.4.1
   Pyruvate + NAD + CoA → CO2 + NADH + Acetyl-CoA  (cytosol)
   Genes: (NZ_AP017367_1_29956_28976 and NZ_AP017367_1_3816554_3815529) or NZ_AP017367_1_2402390_2403679 or NZ_AP017367_1_3216057_3217361
   KEGG R00209; MetaNetX MNXR102425

2. glycine synthase, EC 1.4.4.2
   NAD + Glycine + Tetrahydrofolate → CO2 + NH3 + NADH + 5-10-Methylenetetrahydrofolate  (cytosol)
   Genes: NZ_AP017367_1_2330107_2327273 or NZ_AP017367_1_1250315_1249251 or NZ_AP017367_1_3216057_3217361
   KEGG R01221; MetaNetX MNXR100330

3. Dihydrolipoamide:NAD+ oxidoreductase, EC 1.8.1.4, 1.6.4.3
   NAD + Dihydrolipoamide ⇌ H+ + NADH + Lipoamide  (cytosol)
   Genes: NZ_AP017367_1_3216057_3217361
   KEGG R01698; MetaNetX MNXR100066

4. 2-oxoadipate dehydrogenase complex, EC 1.8.1.4, 1.6.4.3
   H+ + NAD + CoA + 2-Oxoadipate → CO2 + NADH + Glutaryl-CoA  (cytosol)
   Genes: NZ_AP017367_1_3216057_3217361
   KEGG R01933; MetaNetX MNXR94818

5. dihydrolipoylprotein:NAD+ oxidoreductase, EC 1.8.1.4, 1.6.4.3
   NAD + Dihydrolipolprotein ⇌ H+ + NADH + Lipoylprotein  (cytosol)
   Genes: NZ_AP017367_1_3216057_3217361
   KEGG R03815; MetaNetX MNXR100069

6. 2-Oxoglutarate dehydrogenase complex, EC 1.8.1.4, 1.6.4.3
   NAD + 2-Oxoglutarate + CoA → CO2 + NADH + Succinyl-CoA  (cytosol)
   Genes: NZ_AP017367_1_3216057_3217361
   KEGG R08549; MetaNetX MNXR95655

7. enzyme N6-(dihydrolipoyl)lysine:NAD+ oxidoreductase, EC 1.8.1.4, 1.6.4.3
   NAD + Dihydrolipoamide-E ⇌ H+ + NADH + Enzyme N6-(lipoyl)lysine  (cytosol)
   Genes: NZ_AP017367_1_3216057_3217361